One subsystem of Path2Models BMID000000140874, a genome-scale metabolic model of Streptococcus pyogenes serotype M49 (strain NZ131): 1 reaction and 4 genes.
The model assigns no subsystems; reactions are grouped by the KEGG pathway of their KEGG reaction, so a group may be only a fragment of its pathway. Arrows are two-way because the pipeline did not curate directions.

reaction | equation | compartment | EC | gene rule | PMID
Acetyl-CoA:carbon-dioxide ligase (ADP-forming) | H(+) + malonyl-CoA(5-) + ADP + phosphate ⇌ acetyl-CoA(4-) + ATP + bicarbonate | intracellular | 6.4.1.2 | Spy49_1359c or Spy49_1360c or Spy49_1361c or Spy49_1363c | -

Subsystem: Aflatoxin biosynthesis